One subsystem of Path2Models BMID000000140812, a genome-scale metabolic model of Tsukamurella paurometabola (strain ATCC 8368 / DSM 20162 / JCM 10117 / NBRC 16120 / NCTC 13040): 1 reaction and 1 gene.
The model assigns no subsystems; reactions are grouped by the KEGG pathway of their KEGG reaction, so a group may be only a fragment of its pathway. Arrows are two-way because the pipeline did not curate directions.

1. GDPmannose:dolichyl-phosphate O-beta-D-mannosyltransferase, EC 2.4.1.83
   H(+) + GDP-alpha-D-mannose + Dolichyl phosphate <=> Dolichyl phosphate D-mannose + GDP(2-)  (intracellular)
   Genes: Tpau_2200

Subsystem: N-Glycan biosynthesis